glycerol-3-phosphate shuttle in an organism or community that the file does not name
Subsystem of filtered-Reactions.tbl (DriesClose/Validation-PaRMMoSaHN), a genome-scale metabolic model of an organism or community that the file does not name. It holds 8 reactions and 2 genes.

reaction | equation | compartment | EC | gene rule | PMID
sn-Glycerol-3-phosphate:NAD+ 2-oxidoreductase | H+ + NADH + Glycerone-phosphate → NAD + Glycerol-3-phosphate | cytosol | 1.1.1.8 | MAHDIM_07610 | -
glycerol-3-phosphate dehydrogenase (menaquinone 7) | Glycerol-3-phosphate + Menaquinone 7 → Glycerone-phosphate + mql7 | cytosol | 1.1.5.3 | MAHDIM_07115 | -
sn-glycerol 3-phosphate:ubiquinone-8 oxidoreductase | Glycerol-3-phosphate + Ubiquinone-8 → Glycerone-phosphate + Ubiquinol-8 | cytosol | 1.1.5.3 | MAHDIM_07115 | -
glycerol-3-phosphate dehydrogenase (menaquinone-8) | Glycerol-3-phosphate + Menaquinone 8 → Glycerone-phosphate + Menaquinol 8 | cytosol | 1.1.5.3 | MAHDIM_07115 | -
anaerobic glycerol-3-phosphate dehydrogenase | Glycerol-3-phosphate + 2-Demethylmenaquinone 8 → Glycerone-phosphate + 2-Demethylmenaquinol 8 | cytosol | 1.1.5.3 | MAHDIM_07115 | -
glycerol-3-phosphate dehydrogenase (methylmenaquinone 7) | Glycerol-3-phosphate + methylmenaquinone 7 → Glycerone-phosphate + methymenaquinol 7 | cytosol | 1.1.5.3 | MAHDIM_07115 | -
sn-glycerol 3-phosphate:ubiquinone oxidoreductase | Glycerol-3-phosphate + Q → Glycerone-phosphate + QH2 | cytosol | 1.1.5.3 | MAHDIM_07115 | -
sn-glycerol 3-phosphate:quinone oxidoreductase | Glycerol-3-phosphate + Chinone → Glycerone-phosphate + Quinol | cytosol | 1.1.5.3 | MAHDIM_07115 | -

Genes: MAHDIM_07610, MAHDIM_07115